Phenylalanine, tyrosine and tryptophan biosynthesis in an organism or community that the file does not name
Subsystem of SRR9222313.asm1 (Gibbons-Lab/2021_microbiome_course_data), a genome-scale metabolic model of an organism or community that the file does not name. It holds 4 reactions and 5 genes.
The model file names no subsystems; reactions are grouped by the subsystem or pathway that their identifiers have in BiGG, VMH, KEGG or MetaCyc, so a group may be only a fragment of its pathway.

- Chorismate + Ammonium → Anthranilate + H2O + H+ + Pyruvate in the cytosol. Anthranilate synthase 2 (EC 4.1.3.27), encoded by k141_17_90 or k141_17_91 or (k141_17_90 and k141_17_91).
- L-Arogenate → CO2 + H2O + L-Phenylalanine in the cytosol. L-Arogenate hydro-lyase (EC 4.2.1.51, 4.2.1.91), encoded by k141_13_74 or k141_3_25.
- NADP+ + Quinate ⇌ 3-Dehydroquinate + H+ + NADPH in the cytosol. Quinate dehydrogenase  NADP, encoded by k141_13_82.
- 3-Dehydroshikimate + H+ + NADH → NAD+ + Shikimate in the cytosol. SKDH_1, encoded by k141_13_82.

Genes: k141_17_90, k141_17_91, k141_13_74, k141_3_25, k141_13_82